BtaSBML2964 (kaist-sbml/BtaSBML2964): Transport reactions (part 1 of 18)
Organism: Homo sapiens
4054 reactions and 568 genes.

1. MAR07294
   glucosyl-(alpha-D-mannosyl)6-beta-D-mannosyl-diacetylchitobiosyl-L-asparagine (protein) [endoplasmic reticulum] → glucosyl-(alpha-D-mannosyl)6-beta-D-mannosyl-diacetylchitobiosyl-L-asparagine (protein) [Golgi apparatus]

2. MAR07295
   (alpha-D-Glucosyl)3-(alpha-D-mannosyl)8-beta-D-mannosyl-diacetylchitobiosyl-L-asparagine (protein) [endoplasmic reticulum] → (alpha-D-Glucosyl)3-(alpha-D-mannosyl)8-beta-D-mannosyl-diacetylchitobiosyl-L-asparagine (protein) [Golgi apparatus]

3. MAR07296
   (alpha-D-Glucosyl)2-(alpha-D-mannosyl)8-beta-D-mannosyl-diacetylchitobiosyl-L-asparagine (protein) [endoplasmic reticulum] → (alpha-D-Glucosyl)2-(alpha-D-mannosyl)8-beta-D-mannosyl-diacetylchitobiosyl-L-asparagine (protein) [Golgi apparatus]

4. MAR07297
   (alpha-D-Glucosyl)-(alpha-D-mannosyl)8-beta-D-mannosyl-diacetylchitobiosyl-L-asparagine (protein) [endoplasmic reticulum] → (alpha-D-Glucosyl)-(alpha-D-mannosyl)8-beta-D-mannosyl-diacetylchitobiosyl-L-asparagine (protein) [Golgi apparatus]

5. MAR07298
   glucosyl-(alpha-D-mannosyl)7-beta-D-mannosyl-diacetylchitobiosyl-L-asparagine, isoform B (protein) [endoplasmic reticulum] → glucosyl-(alpha-D-mannosyl)7-beta-D-mannosyl-diacetylchitobiosyl-L-asparagine, isoform B (protein) [Golgi apparatus]

6. MAR07299
   glucosyl-(alpha-D-mannosyl)7-beta-D-mannosyl-diacetylchitobiosyl-L-asparagine, isoform C (protein) [endoplasmic reticulum] → glucosyl-(alpha-D-mannosyl)7-beta-D-mannosyl-diacetylchitobiosyl-L-asparagine, isoform C (protein) [Golgi apparatus]

7. MAR07300
   (alpha-D-mannosyl)7-beta-D-mannosyl-diacetylchitobiosyl-L-asparagine, isoform B (protein) [endoplasmic reticulum] → (alpha-D-mannosyl)7-beta-D-mannosyl-diacetylchitobiosyl-L-asparagine, isoform B (protein) [Golgi apparatus]

8. MAR02514
   (4Z,7Z,10Z,13Z,16Z,19Z)-docosahexaenoyl-CoA [cytosol] ⇌ (4Z,7Z,10Z,13Z,16Z,19Z)-docosahexaenoyl-CoA [peroxisome]

9. MAR02412
   (4Z,7Z,10Z,13Z,16Z)-docosapentaenoyl-CoA [cytosol] ⇌ (4Z,7Z,10Z,13Z,16Z)-docosapentaenoyl-CoA [peroxisome]

10. MAR03106
   acetyl-CoA [cytosol] ⇌ acetyl-CoA [peroxisome]

11. MAR03481
   phytanoyl-CoA [cytosol] ⇌ phytanoyl-CoA [peroxisome]
   Genes: SCP2

12. MAR03517
   4(R),8-dimethyl-nonanoyl-CoA [cytosol] ⇌ 4(R),8-dimethyl-nonanoyl-CoA [peroxisome]

13. MAR01619, EC 6.2.1.7
   3alpha,7alpha,12alpha-trihydroxy-5beta-cholestanate [cytosol] ⇌ 3alpha,7alpha,12alpha-trihydroxy-5beta-cholestanate [endoplasmic reticulum]
   Genes: SLC27A2 or SLC27A5
   Evidence: PMID 12543708

14. 3alpha,7alpha-Dihydroxy-5beta-cholestanate:CoA ligase (AMP-forming), EC 6.2.1.7
   3alpha,7alpha,12alpha-trihydroxy-5beta-cholestanate [cytosol] ⇌ 3alpha,7alpha,12alpha-trihydroxy-5beta-cholestanate [mitochondria]
   Genes: SLC27A2 or SLC27A5
   Evidence: PMID 12543708

15. Lipid, Flip-Flop Intracellular Transport, EC 2.3.1.21
   3alpha,7alpha,12alpha-trihydroxy-5beta-cholestanate [mitochondria] ⇌ 3alpha,7alpha,12alpha-trihydroxy-5beta-cholestanate [peroxisome]
   Evidence: PMID 12840657

16. MAR01623
   3alpha,7alpha,12alpha-trihydroxy-5beta-cholestanate [cytosol] ⇌ 3alpha,7alpha,12alpha-trihydroxy-5beta-cholestanate [peroxisome]

17. MAR01622
   3alpha,7alpha,12alpha-trihydroxy-5beta-cholestanate [cytosol] + ATP [cytosol] + H2O [cytosol] → 3alpha,7alpha,12alpha-trihydroxy-5beta-cholestanate [peroxisome] + ADP [cytosol] + H+ [cytosol] + Pi [cytosol]
   Genes: ABCD3
   Evidence: PMID 17173541

18. MAR01665, EC 6.2.1.7
   cholate [peroxisome] → cholate [cytosol]
   Genes: SLC27A2 or SLC27A5
   Evidence: PMID 12543708

19. MAR01850
   cholate [cytosol] ⇌ cholate [endoplasmic reticulum]
   Evidence: PMID 15975683

20. MAR08658
   ATP [cytosol] + cholate [cytosol] + H2O [cytosol] → ADP [cytosol] + cholate [extracellular] + H+ [cytosol] + Pi [cytosol]
   Genes: ABCC3 or ABCB11

21. MAR08659
   cholate [extracellular] + HCO3- [cytosol] → cholate [cytosol] + HCO3- [extracellular]
   Genes: SLCO1B3 or SLCO1A2

22. MAR01898
   glutathionyl-leukotriene C4 [cytosol] + HCO3- [cytosol] + noradrenaline [extracellular] ⇌ glutathionyl-leukotriene C4 [extracellular] + HCO3- [extracellular] + noradrenaline [cytosol]
   Genes: SLCO1B3 or SLC7A9 or SLCO1A2
   Evidence: PMID 14579113

23. MAR01901
   glutathionyl-leukotriene C4 [cytosol] + HCO3- [cytosol] + serotonin [extracellular] ⇌ glutathionyl-leukotriene C4 [extracellular] + HCO3- [extracellular] + serotonin [cytosol]
   Genes: SLCO1B3 or SLC7A9 or SLCO1A2
   Evidence: PMID 14579113

24. MAR01904
   acetylcholine [extracellular] + glutathionyl-leukotriene C4 [cytosol] + HCO3- [cytosol] ⇌ acetylcholine [cytosol] + glutathionyl-leukotriene C4 [extracellular] + HCO3- [extracellular]
   Genes: SLCO1B3 or SLC7A9 or SLCO1A2
   Evidence: PMID 14579113

25. MAR01905
   acetylcholine [extracellular] + HCO3- [cytosol] + S-glutathionyl-2-4-dinitrobenzene [cytosol] ⇌ acetylcholine [cytosol] + HCO3- [extracellular] + S-glutathionyl-2-4-dinitrobenzene [extracellular]
   Genes: SLCO1B3 or SLC7A9 or SLCO1A2
   Evidence: PMID 14579113

26. MAR01906
   acetylcholine [extracellular] + HCO3- [cytosol] + S-glutathionyl-ethacrynic acid [cytosol] ⇌ acetylcholine [cytosol] + HCO3- [extracellular] + S-glutathionyl-ethacrynic acid [extracellular]
   Genes: SLCO1B3 or SLC7A9 or SLCO1A2
   Evidence: PMID 14579113

27. MAR06216
   acetylcholine [extracellular] + GSH [cytosol] + HCO3- [cytosol] ⇌ acetylcholine [cytosol] + GSH [extracellular] + HCO3- [extracellular]
   Genes: SLCO1B3 or SLCO1A2
   Evidence: PMID 14579113

28. MAR06245
   acetylcholine [cytosol] ⇌ acetylcholine [extracellular]
   Genes: SLC22A2 or SLC22A1 or SLC22A3
   Evidence: PMID 12883891

29. MAR07681
   3 acetylcholine [cytosol] + 2 ATP [cytosol] + 2 H2O [cytosol] → 3 acetylcholine [extracellular] + 2 ADP [cytosol] + 2 H+ [cytosol] + 2 Pi [cytosol]
   Genes: SLC18A3

30. MAR08363
   acetylcholine [cytosol] ⇌ acetylcholine [nucleus]

31. Acetylcholine Secretion via Secretory Vesicle (ATP Driven)
   acetylcholine [cytosol] + ATP [cytosol] + H2O [cytosol] → acetylcholine [extracellular] + ADP [cytosol] + H+ [cytosol] + Pi [cytosol]
   Genes: SLC18A3
   Evidence: PMID 12827358, 15383652

32. MAR04436
   GSH [cytosol] + HCO3- [cytosol] + histamine [extracellular] ⇌ GSH [extracellular] + HCO3- [extracellular] + histamine [cytosol]
   Genes: SLCO1B3 or SLCO1A2
   Evidence: PMID 14579113

33. MAR06060
   GSH [cytosol] + HCO3- [cytosol] + lithocholate [extracellular] ⇌ GSH [extracellular] + HCO3- [extracellular] + lithocholate [cytosol]
   Genes: SLCO1B3 or SLCO1A2
   Evidence: PMID 11076394, 11076396, 14579113

34. MAR06061
   GSH [cytosol] + HCO3- [cytosol] + taurolithocholate [extracellular] ⇌ GSH [extracellular] + HCO3- [extracellular] + taurolithocholate [cytosol]
   Genes: SLCO1B3 or SLCO1A2
   Evidence: PMID 11076394, 11076396, 14579113

35. MAR06062
   glycolithocholate [extracellular] + GSH [cytosol] + HCO3- [cytosol] ⇌ glycolithocholate [cytosol] + GSH [extracellular] + HCO3- [extracellular]
   Genes: SLCO1B3 or SLCO1A2
   Evidence: PMID 11076394, 11076396, 14579113

36. MAR06074
   glutathionyl-leukotriene C4 [cytosol] + glycolithocholate [extracellular] + HCO3- [cytosol] ⇌ glutathionyl-leukotriene C4 [extracellular] + glycolithocholate [cytosol] + HCO3- [extracellular]
   Genes: SLCO1B3 or SLCO1A2
   Evidence: PMID 11076394, 11076396, 14579113

37. MAR01907
   dopamine [extracellular] + glutathionyl-leukotriene C4 [cytosol] + HCO3- [cytosol] ⇌ dopamine [cytosol] + glutathionyl-leukotriene C4 [extracellular] + HCO3- [extracellular]
   Genes: SLCO1B3 or SLC7A9 or SLCO1A2
   Evidence: PMID 14579113

38. MAR01908
   dopamine [extracellular] + HCO3- [cytosol] + S-glutathionyl-2-4-dinitrobenzene [cytosol] ⇌ dopamine [cytosol] + HCO3- [extracellular] + S-glutathionyl-2-4-dinitrobenzene [extracellular]
   Genes: SLCO1B3 or SLC7A9 or SLCO1A2
   Evidence: PMID 14579113

39. MAR01909
   dopamine [extracellular] + HCO3- [cytosol] + S-glutathionyl-ethacrynic acid [cytosol] ⇌ dopamine [cytosol] + HCO3- [extracellular] + S-glutathionyl-ethacrynic acid [extracellular]
   Genes: SLCO1B3 or SLC7A9 or SLCO1A2
   Evidence: PMID 14579113

40. MAR06217
   dopamine [extracellular] + GSH [cytosol] + HCO3- [cytosol] ⇌ dopamine [cytosol] + GSH [extracellular] + HCO3- [extracellular]
   Genes: SLCO1B3 or SLCO1A2
   Evidence: PMID 14579113

41. MAR06732
   dopamine [cytosol] ⇌ dopamine [extracellular]
   Genes: SLC22A2 or SLC22A1 or SLC22A3 or SLC29A4
   Evidence: PMID 12883891

42. MAR06733
   dopamine [extracellular] + 2 Na+ [extracellular] → dopamine [cytosol] + 2 Na+ [cytosol]
   Genes: SLC6A2 or SLC6A3

43. MAR07636
   2 ATP [cytosol] + 3 dopamine [cytosol] + 2 H2O [cytosol] → 2 ADP [cytosol] + 3 dopamine [extracellular] + 2 H+ [cytosol] + 2 Pi [cytosol]
   Genes: SLC18A1 or SLC18A2

44. MAR09614
   dopamine [extracellular] + Na+ [extracellular] → dopamine [cytosol] + Na+ [cytosol]
   Genes: SLC6A3

45. MAR07760
   dopamine [cytosol] + H+ [inner mitochondria] → dopamine [mitochondria] + H+ [mitochondria]
   Genes: SLC29A4

46. MAR07761
   dopamine [cytosol] ⇌ dopamine [Golgi apparatus]
   Genes: SLC29A4

47. Secretion of Dopamine via Secretory Vesicle (ATP Driven), EC 2.1.1.6
   ATP [cytosol] + dopamine [cytosol] + H2O [cytosol] → ADP [cytosol] + dopamine [extracellular] + H+ [cytosol] + Pi [cytosol]
   Genes: SLC18A1 or SLC18A2
   Evidence: PMID 12827358, 15383652

48. Dopa Transport by Ent4
   dopamine [extracellular] + H+ [extracellular] ⇌ dopamine [cytosol] + H+ [cytosol]
   Genes: SLC29A4

49. MAR06063
   GSH [cytosol] + HCO3- [cytosol] + ursodeoxycholate [extracellular] ⇌ GSH [extracellular] + HCO3- [extracellular] + ursodeoxycholate [cytosol]
   Genes: SLCO1B3 or SLCO1A2
   Evidence: PMID 11076394, 11076396, 14579113

50. MAR06064
   GSH [cytosol] + HCO3- [cytosol] + tauroursodeoxycholate [extracellular] ⇌ GSH [extracellular] + HCO3- [extracellular] + tauroursodeoxycholate [cytosol]
   Genes: SLCO1B3 or SLCO1A2
   Evidence: PMID 11076394, 11076396, 14579113

51. MAR06065
   glycoursodeoxycholate [extracellular] + GSH [cytosol] + HCO3- [cytosol] ⇌ glycoursodeoxycholate [cytosol] + GSH [extracellular] + HCO3- [extracellular]
   Genes: SLCO1B3 or SLCO1A2
   Evidence: PMID 11076394, 11076396, 14579113

52. MAR06083
   glutathionyl-leukotriene C4 [cytosol] + glycoursodeoxycholate [extracellular] + HCO3- [cytosol] ⇌ glutathionyl-leukotriene C4 [extracellular] + glycoursodeoxycholate [cytosol] + HCO3- [extracellular]
   Genes: SLCO1B3 or SLCO1A2
   Evidence: PMID 11076394, 11076396, 14579113

53. MAR04433
   glutathionyl-leukotriene C4 [cytosol] + HCO3- [cytosol] + histamine [extracellular] ⇌ glutathionyl-leukotriene C4 [extracellular] + HCO3- [extracellular] + histamine [cytosol]
   Genes: SLCO1B3 or SLCO1A2
   Evidence: PMID 14579113

54. MAR06068
   glutathionyl-leukotriene C4 [cytosol] + HCO3- [cytosol] + lithocholate [extracellular] ⇌ glutathionyl-leukotriene C4 [extracellular] + HCO3- [extracellular] + lithocholate [cytosol]
   Genes: SLCO1B3 or SLCO1A2
   Evidence: PMID 11076394, 11076396, 14579113

55. MAR06071
   glutathionyl-leukotriene C4 [cytosol] + HCO3- [cytosol] + taurolithocholate [extracellular] ⇌ glutathionyl-leukotriene C4 [extracellular] + HCO3- [extracellular] + taurolithocholate [cytosol]
   Genes: SLCO1B3 or SLCO1A2
   Evidence: PMID 11076394, 11076396, 14579113

56. MAR06077
   glutathionyl-leukotriene C4 [cytosol] + HCO3- [cytosol] + ursodeoxycholate [extracellular] ⇌ glutathionyl-leukotriene C4 [extracellular] + HCO3- [extracellular] + ursodeoxycholate [cytosol]
   Genes: SLCO1B3 or SLCO1A2
   Evidence: PMID 11076394, 11076396, 14579113

57. MAR06080
   glutathionyl-leukotriene C4 [cytosol] + HCO3- [cytosol] + tauroursodeoxycholate [extracellular] ⇌ glutathionyl-leukotriene C4 [extracellular] + HCO3- [extracellular] + tauroursodeoxycholate [cytosol]
   Genes: SLCO1B3 or SLCO1A2
   Evidence: PMID 11076394, 11076396, 14579113

58. MAR06086
   glutathionyl-leukotriene C4 [cytosol] + HCO3- [cytosol] + sulfoglycolithocholate [extracellular] ⇌ glutathionyl-leukotriene C4 [extracellular] + HCO3- [extracellular] + sulfoglycolithocholate [cytosol]
   Genes: SLCO1B3 or SLCO1A2
   Evidence: PMID 11076394, 11076396, 14579113

59. MAR06089
   glutathionyl-leukotriene C4 [cytosol] + HCO3- [cytosol] + sulfotaurolithocholate [extracellular] ⇌ glutathionyl-leukotriene C4 [extracellular] + HCO3- [extracellular] + sulfotaurolithocholate [cytosol]
   Genes: SLCO1B3 or SLCO1A2
   Evidence: PMID 11076394, 11076396, 14579113

60. MAR06092
   glutathionyl-leukotriene C4 [cytosol] + HCO3- [cytosol] + sulfochenodeoxycholate [extracellular] ⇌ glutathionyl-leukotriene C4 [extracellular] + HCO3- [extracellular] + sulfochenodeoxycholate [cytosol]
   Genes: SLCO1B3 or SLCO1A2
   Evidence: PMID 11076394, 11076396, 14579113

61. MAR06108
   bilirubin [extracellular] + glutathionyl-leukotriene C4 [cytosol] + HCO3- [cytosol] ⇌ bilirubin [cytosol] + glutathionyl-leukotriene C4 [extracellular] + HCO3- [extracellular]
   Genes: SLCO1B3 or SLCO1A2
   Evidence: PMID 14579113, 11076396

62. MAR06095
   bilirubin [extracellular] + GSH [cytosol] + HCO3- [cytosol] ⇌ bilirubin [cytosol] + GSH [extracellular] + HCO3- [extracellular]
   Genes: SLCO1B3 or SLCO1A2
   Evidence: PMID 11076394, 11076396, 14579113

63. MAR06109
   bilirubin [extracellular] + HCO3- [cytosol] + S-glutathionyl-2-4-dinitrobenzene [cytosol] ⇌ bilirubin [cytosol] + HCO3- [extracellular] + S-glutathionyl-2-4-dinitrobenzene [extracellular]
   Genes: SLCO1B3 or SLCO1A2
   Evidence: PMID 14579113, 11076396

64. MAR06110
   bilirubin [extracellular] + HCO3- [cytosol] + S-glutathionyl-ethacrynic acid [cytosol] ⇌ bilirubin [cytosol] + HCO3- [extracellular] + S-glutathionyl-ethacrynic acid [extracellular]
   Genes: SLCO1B3 or SLCO1A2
   Evidence: PMID 14579113, 11076396

65. MAR04765
   bilirubin [cytosol] ⇌ bilirubin [endoplasmic reticulum]
   Evidence: PMID 12883891, 12856180, 11023036, 1554704, 18021224, 4553030, 793184, 8725559, 8781017, 12739169

66. MAR05004
   bilirubin [cytosol] + Na+ [cytosol] ⇌ bilirubin [endoplasmic reticulum] + Na+ [endoplasmic reticulum]
   Genes: CP
   Evidence: PMID 11023036, 1554704, 18021224, 4553030, 8725559

67. MAR01899
   HCO3- [cytosol] + noradrenaline [extracellular] + S-glutathionyl-2-4-dinitrobenzene [cytosol] ⇌ HCO3- [extracellular] + noradrenaline [cytosol] + S-glutathionyl-2-4-dinitrobenzene [extracellular]
   Genes: SLCO1B3 or SLC7A9 or SLCO1A2
   Evidence: PMID 14579113

68. MAR01900
   HCO3- [cytosol] + noradrenaline [extracellular] + S-glutathionyl-ethacrynic acid [cytosol] ⇌ HCO3- [extracellular] + noradrenaline [cytosol] + S-glutathionyl-ethacrynic acid [extracellular]
   Genes: SLCO1B3 or SLC7A9 or SLCO1A2
   Evidence: PMID 14579113

69. MAR01902
   HCO3- [cytosol] + serotonin [extracellular] + S-glutathionyl-2-4-dinitrobenzene [cytosol] ⇌ HCO3- [extracellular] + serotonin [cytosol] + S-glutathionyl-2-4-dinitrobenzene [extracellular]
   Genes: SLCO1B3 or SLC7A9 or SLCO1A2
   Evidence: PMID 14579113

70. MAR01903
   HCO3- [cytosol] + serotonin [extracellular] + S-glutathionyl-ethacrynic acid [cytosol] ⇌ HCO3- [extracellular] + serotonin [cytosol] + S-glutathionyl-ethacrynic acid [extracellular]
   Genes: SLCO1B3 or SLC7A9 or SLCO1A2
   Evidence: PMID 14579113

71. MAR04434
   HCO3- [cytosol] + histamine [extracellular] + S-glutathionyl-2-4-dinitrobenzene [cytosol] ⇌ HCO3- [extracellular] + histamine [cytosol] + S-glutathionyl-2-4-dinitrobenzene [extracellular]
   Genes: SLCO1B3 or SLCO1A2
   Evidence: PMID 14579113

72. MAR04435
   HCO3- [cytosol] + histamine [extracellular] + S-glutathionyl-ethacrynic acid [cytosol] ⇌ HCO3- [extracellular] + histamine [cytosol] + S-glutathionyl-ethacrynic acid [extracellular]
   Genes: SLCO1B3 or SLCO1A2
   Evidence: PMID 14579113

73. MAR06066
   GSH [cytosol] + HCO3- [cytosol] + sulfoglycolithocholate [extracellular] ⇌ GSH [extracellular] + HCO3- [extracellular] + sulfoglycolithocholate [cytosol]
   Genes: SLCO1B3 or SLCO1A2
   Evidence: PMID 11076394, 11076396, 14579113

74. MAR06067
   GSH [cytosol] + HCO3- [cytosol] + sulfotaurolithocholate [extracellular] ⇌ GSH [extracellular] + HCO3- [extracellular] + sulfotaurolithocholate [cytosol]
   Genes: SLCO1B3 or SLCO1A2
   Evidence: PMID 11076394, 11076396, 14579113

75. MAR06097
   GSH [cytosol] + HCO3- [cytosol] + thyroxine [extracellular] ⇌ GSH [extracellular] + HCO3- [extracellular] + thyroxine [cytosol]
   Genes: SLCO1B3 or SLCO1A2
   Evidence: PMID 11076394, 11076396, 14579113

76. MAR06099
   GSH [cytosol] + HCO3- [cytosol] + triiodothyronine [extracellular] ⇌ GSH [extracellular] + HCO3- [extracellular] + triiodothyronine [cytosol]
   Genes: SLCO1B3 or SLCO1A2
   Evidence: PMID 11076394, 11076396, 14579113

77. MAR06100
   GSH [cytosol] + HCO3- [cytosol] + reverse triiodthyronine [extracellular] ⇌ GSH [extracellular] + HCO3- [extracellular] + reverse triiodthyronine [cytosol]
   Genes: SLCO1B3 or SLCO1A2
   Evidence: PMID 11076394, 11076396, 14579113

78. MAR06102
   GSH [cytosol] + HCO3- [cytosol] + prostaglandin E2 [extracellular] ⇌ GSH [extracellular] + HCO3- [extracellular] + prostaglandin E2 [cytosol]
   Genes: SLCO1B3 or SLCO1A2
   Evidence: PMID 11076394, 11076396, 14579113

79. MAR06214
   GSH [cytosol] + HCO3- [cytosol] + noradrenaline [extracellular] ⇌ GSH [extracellular] + HCO3- [extracellular] + noradrenaline [cytosol]
   Genes: SLCO1B3 or SLCO1A2
   Evidence: PMID 14579113

80. MAR06215
   GSH [cytosol] + HCO3- [cytosol] + serotonin [extracellular] ⇌ GSH [extracellular] + HCO3- [extracellular] + serotonin [cytosol]
   Genes: SLCO1B3 or SLCO1A2
   Evidence: PMID 14579113

81. MAR06218
   arachidonate [extracellular] + GSH [cytosol] + HCO3- [cytosol] ⇌ arachidonate [cytosol] + GSH [extracellular] + HCO3- [extracellular]
   Genes: SLCO2A1
   Evidence: PMID 11076394, 11076396, 14579113

82. MAR00411
   arachidonate [cytosol] + ATP [cytosol] + H2O [cytosol] → ADP [cytosol] + arachidonate [extracellular] + H+ [cytosol] + Pi [cytosol]
   Genes: ABCA1
   Evidence: PMID 16858612

83. MAR00016
   0.0001 (10Z)-heptadecenoic acid + 0.0023 (11Z,14Z)-eicosadienoic acid + 0.0003 (11Z,14Z,17Z)-eicosatrienoic acid + 0.0002 (13Z)-eicosenoic acid + 0.003 (13Z)-octadecenoic acid + 0.0001 (13Z,16Z)-docosadienoic acid + 0.0001 (4Z,7Z,10Z,13Z,16Z)-DPA + 0.0001 (6Z,9Z)-octadecadienoic acid + 0.0001 (6Z,9Z,12Z,15Z,18Z)-TPA + 0.0001 (6Z,9Z,12Z,15Z,18Z,21Z)-THA + 0.0001 (7Z)-octadecenoic acid + 0.0004 (7Z)-tetradecenoic acid + 0.0023 (9E)-tetradecenoic acid + 0.0001 (9Z,12Z,15Z,18Z)-TTA + 0.0001 (9Z,12Z,15Z,18Z,21Z)-TPA + 0.0001 10,13,16,19-docosatetraenoic acid + 0.0001 10,13,16-docosatriynoic acid + 0.0001 12,15,18,21-tetracosatetraenoic acid + 0.0001 13,16,19-docosatrienoic acid + 0.0045 7-palmitoleic acid + 0.0002 8,11-eicosadienoic acid + 0.001 9-eicosenoic acid + 0.0037 9-heptadecylenic acid + 0.0008 adrenic acid + 0.0051 arachidonate + 0.0002 behenic acid + 0.0001 cerotic acid + 0.0001 cis-cetoleic acid + 0.0002 cis-erucic acid + 0.0046 cis-gondoic acid + 0.0204 cis-vaccenic acid + 0.0012 DHA + 0.0021 dihomo-gamma-linolenate + 0.0009 DPA + 0.0009 eicosanoate + 0.0001 elaidate + 0.0009 EPA + 0.0005 gamma-linolenate + 0.0001 henicosanoic acid + 0.0061 lauric acid + 0.0001 lignocerate + 0.1573 linoleate + 0.0073 linolenate + 0.0001 margaric acid + 0.0001 mead acid + 0.035 myristic acid + 0.0001 nervonic acid + 0.0001 nonadecylic acid + 0.383 oleate + 0.0004 omega-3-arachidonic acid + 0.2478 palmitate + 0.0395 palmitolate + 0.0039 pentadecylic acid + 0.0001 physeteric acid + 0.0613 stearate + 0.0001 stearidonic acid + 0.0001 tricosanoic acid + 0.0001 tridecylic acid + 0.0001 ximenic acid → NEFA blood pool out  (extracellular)

84. MAR00408
   arachidonate [extracellular] → arachidonate [cytosol]
   Genes: SLC27A3 or FABP2 or FABP3 or FABP6 or FABP9 or CD36 or FABP5 or FABP7 or FABP1 or FABP4 or FABP12 or SLC27A1 or SLC27A6 or SLC27A4
   Evidence: PMID 12883891, 12856180, 11023036, 1554704, 18021224, 4553030, 793184, 8725559, 8781017, 12739169

85. MAR00984
   arachidonate [cytosol] ⇌ arachidonate [nucleus]

86. Intracellular Transport
   arachidonate [cytosol] ⇌ arachidonate [endoplasmic reticulum]

87. Utilized Transport
   arachidonate [cytosol] + L-carnitine [endoplasmic reticulum] ⇌ arachidonate [endoplasmic reticulum] + L-carnitine [cytosol]
   Evidence: PMID 17466261

88. MAR08676
   L-carnitine [cytosol] ⇌ L-carnitine [extracellular]
   Genes: SLC22A4 or SLC22A5

89. MAR08677
   L-carnitine [extracellular] + Na+ [extracellular] → L-carnitine [cytosol] + Na+ [cytosol]
   Genes: SLC22A16 or SLC22A15 or SLC22A5

90. MAR00158
   butyryl-CoA [mitochondria] + L-carnitine [cytosol] ⇌ butyryl-CoA [cytosol] + L-carnitine [mitochondria]
   Genes: LPCAT3 or ESCO1 or ELOVL5 or ELOVL6 or LPGAT1 or AGPAT4 or SLC33A1 or EGFR or TAFAZZIN or MBOAT2 or AGPAT3 or MBOAT7 or ESCO2 or OXSM or HYAL3 or LPCAT4 or ELOVL2 or PNPLA3
   Evidence: PMID 14598172, 6361812, 8132483

91. MAR00157
   butyryl-CoA [cytosol] → butyryl-CoA [mitochondria]

92. Transport of Hexadecenoate (N-C16:1) via Carnitine Antiport, Mitochondrial, EC 2.7.1.91
   L-carnitine [mitochondria] + palmitolate [cytosol] ⇌ L-carnitine [cytosol] + palmitolate [mitochondria]
   Evidence: PMID 22041191

93. MAR02590
   L-carnitine [cytosol] → L-carnitine [mitochondria]
   Genes: SLC25A20
   Evidence: PMID 10460205, 1296165, 16288981, 17466261, 2199597, 6219439, 6361812, 8353366

94. MAR03026
   L-carnitine [cytosol] ⇌ L-carnitine [peroxisome]
   Genes: SLC22A5
   Evidence: PMID 10460205, 1296165, 16288981, 17466261, 2199597, 6219439, 6361812, 8353366

95. Facilitated Diffusion
   L-carnitine [cytosol] + L-palmitoylcarnitine [peroxisome] ⇌ L-carnitine [peroxisome] + L-palmitoylcarnitine [cytosol]
   Evidence: PMID 14598172, 1735445, 18406340, 1988962, 2351134, 2355017, 6361812, 7892212, 8132483

96. Esterification of Butyrylcoa to Butyrylcarnitine for Transport
   butyryl-CoA + L-carnitine ⇌ CoA + O-butanoylcarnitine  (peroxisome)
   Genes: CROT
   Evidence: PMID 11356164, 15492013

97. Transport of Bytyrylcarnitine from Peroxisomes
   O-butanoylcarnitine [peroxisome] ⇌ O-butanoylcarnitine [cytosol]
   Genes: SLC25A20
   Evidence: PMID 11257506

98. Transport of Bytyrylcarnitine into Mitochondrial Matrix
   O-butanoylcarnitine [cytosol] ⇌ O-butanoylcarnitine [mitochondria]
   Genes: SLC25A20
   Evidence: PMID 11257506

99. Transport of Butyryl Carnitine
   O-butanoylcarnitine [extracellular] ⇌ O-butanoylcarnitine [cytosol]

100. Esterification of Of Hexanoylcoa for Transport into Cytosol
   hexanoyl-CoA + L-carnitine ⇌ CoA + Hexanoyl Carnitine  (peroxisome)
   Genes: CROT
   Evidence: PMID 15492013

101. Transport of Hexanoylcarnitine into Cytosol
   Hexanoyl Carnitine [peroxisome] ⇌ Hexanoyl Carnitine [cytosol]
   Genes: SLC25A20
   Evidence: PMID 11257506

102. Transport of Hexanoyl Carnitine
   Hexanoyl Carnitine [extracellular] ⇌ Hexanoyl Carnitine [cytosol]

103. Transport of L-Palmitoylcarnitine
   L-palmitoylcarnitine [cytosol] + Na+ [cytosol] → Na+ [extracellular] + L-palmitoylcarnitine [extracellular]
   Genes: SLC22A5

104. Transport of L-Palmitoylcarnitine
   L-palmitoylcarnitine [extracellular] ⇌ L-palmitoylcarnitine [cytosol]

105. MAR02777
   L-carnitine [cytosol] ⇌ L-carnitine [endoplasmic reticulum]
   Genes: SLC22A5
   Evidence: PMID 10460205, 1296165, 16288981, 17466261, 2199597, 6219439, 6361812, 8353366

106. Utilized Transport
   L-carnitine [endoplasmic reticulum] + palmitate [cytosol] ⇌ L-carnitine [cytosol] + palmitate [endoplasmic reticulum]
   Evidence: PMID 17466261

107. L-Carnitine Outward Transport (H+ Antiport)
   H+ [extracellular] + L-carnitine [cytosol] → H+ [cytosol] + L-carnitine [extracellular]
   Genes: SLC22A4
   Evidence: PMID 12883891

108. Carnitine Transport by Atb0
   chloride [extracellular] + L-carnitine [extracellular] + 2 Na+ [extracellular] → chloride [cytosol] + L-carnitine [cytosol] + 2 Na+ [cytosol]
   Genes: SLC6A14

109. MAR05990
   chloride [cytosol] + K+ [cytosol] → chloride [extracellular] + K+ [extracellular]
   Genes: SLC12A4 or SLC12A7 or SLC12A5 or SLC12A6
   Evidence: PMID 12739168, 8663127

110. MAR04956
   2 chloride [extracellular] + K+ [extracellular] + Na+ [extracellular] → 2 chloride [cytosol] + K+ [cytosol] + Na+ [cytosol]
   Genes: SLC12A2 or SLC12A1
   Evidence: PMID 12739168, 8640224

111. Bicarbonate Transport (HCl/ (Hcl/NaHCO3 Exchange)
   chloride [cytosol] + H+ [cytosol] + HCO3- [extracellular] + Na+ [extracellular] ⇌ chloride [extracellular] + H+ [extracellular] + HCO3- [cytosol] + Na+ [cytosol]
   Genes: SLC4A10
   Evidence: PMID 14722772

112. MAR05454
   chloride [extracellular] + 2 Na+ [extracellular] + taurine [extracellular] → chloride [cytosol] + 2 Na+ [cytosol] + taurine [cytosol]
   Genes: SLC6A6
   Evidence: PMID 12719981

113. Transport of 3-Ureidopropionate
   chloride [extracellular] + 2 Na+ [extracellular] + 3-ureidopropionate [extracellular] ⇌ 3-ureidopropionate [cytosol] + chloride [cytosol] + 2 Na+ [cytosol]

114. Transport of 3-Ureidopropionate
   H+ [extracellular] + 3-ureidopropionate [extracellular] ⇌ 3-ureidopropionate [cytosol] + H+ [cytosol]

115. Transport of 3-Ureidopropionate
   3-ureidopropionate [extracellular] ⇌ 3-ureidopropionate [cytosol]

116. Malonate Transport, Antiport with Chloride
   chloride [extracellular] + malonate [cytosol] ⇌ chloride [cytosol] + malonate [extracellular]
   Evidence: PMID 3627105

117. Transport of L-Cysteate, Taurine Transport System
   chloride [extracellular] + 2 Na+ [extracellular] + L-cysteate [extracellular] ⇌ chloride [cytosol] + L-cysteate [cytosol] + 2 Na+ [cytosol]
   Evidence: PMID 4716833

118. 2-Methylbutyrylglycine Transport, Extracellular
   chloride [cytosol] + 3 Na+ [cytosol] + 2-methylbutyrylglycine [cytosol] ⇌ chloride [extracellular] + 3 Na+ [extracellular] + 2-methylbutyrylglycine [extracellular]
   Genes: SLC6A5
   Evidence: PMID 16899062, 2345678, 15817498, 12719981

119. MAR05455
   chloride [extracellular] + glycine [extracellular] + 2 Na+ [extracellular] → chloride [cytosol] + glycine [cytosol] + 2 Na+ [cytosol]
   Genes: SLC6A14 or SLC6A9
   Evidence: PMID 12719981

120. 3-Methyl-Crotonyl-Glycine Transport, Extracellular
   chloride [cytosol] + 3 Na+ [cytosol] + 3-methylcrotonoylglycine [cytosol] ⇌ chloride [extracellular] + 3 Na+ [extracellular] + 3-methylcrotonoylglycine [extracellular]
   Genes: SLC6A5
   Evidence: PMID 20649585, 12719981

121. MAR05457
   chloride [extracellular] + glycine [extracellular] + 3 Na+ [extracellular] → chloride [cytosol] + glycine [cytosol] + 3 Na+ [cytosol]
   Genes: SLC6A5

122. Isovalerylglycine Transport, Extracellular
   chloride [cytosol] + 3 Na+ [cytosol] + isovalerylglycine [cytosol] ⇌ chloride [extracellular] + 3 Na+ [extracellular] + isovalerylglycine [extracellular]
   Genes: SLC6A5
   Evidence: PMID 20649585, 12719981

123. MAR06058
   chloride [extracellular] → chloride [cytosol]
   Genes: SLC26A7 or SLC26A9
   Evidence: PMID 12811560

124. Chloride Hydroxide Mitochondrial Transport
   hydroxide [cytosol] + chloride [mitochondria] ⇌ chloride [cytosol] + hydroxide [mitochondria]

125. CLCFTRtm
   chloride [cytosol] ⇌ chloride [mitochondria]

126. MAR08745
   hydroxide [cytosol] + thiamin-P [mitochondria] ⇌ hydroxide [mitochondria] + thiamin-P [cytosol]

127. MAR08747
   2 hydroxide [mitochondria] + thiamin-PP [cytosol] → 2 hydroxide [cytosol] + thiamin-PP [mitochondria]

128. MAR06533
   2 chloride [extracellular] + hydroxide [cytosol] → 2 chloride [cytosol] + hydroxide [extracellular]
   Genes: SLC26A6

129. MAR07682
   5-formyl-THF [cytosol] + hydroxide [extracellular] ⇌ 5-formyl-THF [extracellular] + hydroxide [cytosol]
   Genes: SLC19A1
   Evidence: PMID 9602167

130. 5-Formyltetrahydrofolate Transport via Anion Exchange
   5-formyl-THF [extracellular] + H2O [cytosol] ⇌ 5-formyl-THF [cytosol] + H2O [extracellular]
   Genes: SLC19A1
   Evidence: PMID 11375437, 14770311

131. MAR07683
   5-methyl-THF [cytosol] + hydroxide [extracellular] ⇌ 5-methyl-THF [extracellular] + hydroxide [cytosol]
   Genes: SLC19A1
   Evidence: PMID 9602167

132. MAR03916
   5-methyl-THF [cytosol] ⇌ 5-methyl-THF [extracellular]
   Genes: FOLR1 or FOLR3

133. 5-Methyltetrahydrofolate Transport via Anion Exchange
   5-methyl-THF [extracellular] + H2O [cytosol] ⇌ 5-methyl-THF [cytosol] + H2O [extracellular]
   Genes: SLC19A1
   Evidence: PMID 11375437, 14770311

134. MAR07684
   folate [cytosol] + hydroxide [extracellular] ⇌ folate [extracellular] + hydroxide [cytosol]
   Genes: SLC19A1
   Evidence: PMID 9602167

135. MAR05007
   folate [extracellular] → folate [cytosol]
   Genes: FOLR1 or FOLR3 or FOLR2
   Evidence: PMID 14739191, 14977409, 14998787, 16109384, 16171773, 16750224

136. MAR05006
   folate [cytosol] → folate [mitochondria]
   Evidence: PMID 14739191, 14977409, 14998787, 16109384, 16171773, 16750224

137. Folate Transport via Anion Antiport, EC 3.1.3.11
   folate [extracellular] + H2O [cytosol] ⇌ folate [cytosol] + H2O [extracellular]
   Genes: SLC19A1
   Evidence: PMID 11375437, 14770311

138. Folate Transport by ABCa11
   ATP [cytosol] + folate [cytosol] + H2O [cytosol] → ADP [cytosol] + folate [extracellular] + H+ [cytosol] + Pi [cytosol]
   Genes: ABCC1 or ABCC5 or ABCG2 or ABCC2 or ABCC11 or ABCC4

139. Transport of Folate
   folate [extracellular] + H+ [extracellular] → folate [cytosol] + H+ [cytosol]
   Genes: SLC46A1
   Evidence: PMID 19762432
   Note: https://doi.org/10.1258/000456306775141713 chapter 17, page 353

140. Folate Transport by Oat1
   AKG [cytosol] + folate [extracellular] + Na+ [extracellular] ⇌ AKG [extracellular] + folate [cytosol] + Na+ [cytosol]
   Genes: SLC22A6

141. MAR04933
   AKG [extracellular] + Na+ [extracellular] → AKG [cytosol] + Na+ [cytosol]
   Genes: SLC25A19
   Evidence: PMID 11287335, 11327718

142. MAR09588
   AKG [cytosol] + cimetidine [extracellular] → AKG [extracellular] + cimetidine [cytosol]
   Genes: SLC22A7 or SLC22A8 or SLC22A6

143. MAR05992
   AKG [extracellular] + 3 Na+ [extracellular] → AKG [cytosol] + 3 Na+ [cytosol]
   Genes: SLC13A3
   Evidence: PMID 12739168, 12915942

144. MAR06014
   AKG [cytosol] + pyruvate [extracellular] ⇌ AKG [extracellular] + pyruvate [cytosol]
   Genes: SLC16A7 or SLC16A8 or SLC16A4 or SLC16A3 or SLC16A5 or SLC16A1 or SLC16A6
   Evidence: PMID 12739169

145. MAR06022
   acetate [extracellular] + AKG [cytosol] ⇌ acetate [cytosol] + AKG [extracellular]
   Genes: SLC16A7 or SLC16A8 or SLC16A4 or SLC16A3 or SLC16A5 or SLC16A1 or SLC16A6
   Evidence: PMID 12739169

146. MAR06001
   acetate [cytosol] + acetoacetate [extracellular] ⇌ acetate [extracellular] + acetoacetate [cytosol]
   Genes: SLC16A7 or SLC16A8 or SLC16A4 or SLC16A3 or SLC16A5 or SLC16A1 or SLC16A6
   Evidence: PMID 12739169

147. MAR04934
   acetate [extracellular] + Na+ [extracellular] → acetate [cytosol] + Na+ [cytosol]
   Evidence: PMID 12107270, 12739169, 12829793, 17245649, 18375207, 8476015, 8557697, 9786900

148. MAR06008
   2-hydroxybutyrate [cytosol] + acetate [extracellular] ⇌ 2-hydroxybutyrate [extracellular] + acetate [cytosol]
   Genes: SLC16A7 or SLC16A8 or SLC16A4 or SLC16A3 or SLC16A5 or SLC16A1 or SLC16A6
   Evidence: PMID 12739169

149. MAR06006
   2-hydroxybutyrate [cytosol] + acetoacetate [extracellular] ⇌ 2-hydroxybutyrate [extracellular] + acetoacetate [cytosol]
   Genes: SLC16A7 or SLC16A8 or SLC16A4 or SLC16A3 or SLC16A5 or SLC16A1 or SLC16A6
   Evidence: PMID 12739169

150. MAR06007
   2-hydroxybutyrate [cytosol] + pyruvate [extracellular] ⇌ 2-hydroxybutyrate [extracellular] + pyruvate [cytosol]
   Genes: SLC16A7 or SLC16A8 or SLC16A4 or SLC16A3 or SLC16A5 or SLC16A1 or SLC16A6
   Evidence: PMID 12739169

151. MAR06009
   2-hydroxybutyrate [cytosol] + formate [extracellular] ⇌ 2-hydroxybutyrate [extracellular] + formate [cytosol]
   Genes: SLC16A7 or SLC16A8 or SLC16A4 or SLC16A3 or SLC16A5 or SLC16A1 or SLC16A6
   Evidence: PMID 12739169

152. MAR06010
   2-hydroxybutyrate [cytosol] + propanoate [extracellular] ⇌ 2-hydroxybutyrate [extracellular] + propanoate [cytosol]
   Genes: SLC16A7 or SLC16A8 or SLC16A4 or SLC16A3 or SLC16A5 or SLC16A1 or SLC16A6
   Evidence: PMID 12739169

153. MAR06011
   2-hydroxybutyrate [cytosol] + L-lactate [extracellular] ⇌ 2-hydroxybutyrate [extracellular] + L-lactate [cytosol]
   Genes: SLC16A7 or SLC16A8 or SLC16A4 or SLC16A3 or SLC16A5 or SLC16A1 or SLC16A6
   Evidence: PMID 12739169

154. MAR06012
   2-hydroxybutyrate [cytosol] + butyrate [extracellular] ⇌ 2-hydroxybutyrate [extracellular] + butyrate [cytosol]
   Genes: SLC16A7 or SLC16A8 or SLC16A4 or SLC16A3 or SLC16A5 or SLC16A1 or SLC16A6
   Evidence: PMID 12739169

155. MAR06013
   2-hydroxybutyrate [cytosol] + retinoate [extracellular] ⇌ 2-hydroxybutyrate [extracellular] + retinoate [cytosol]
   Genes: SLC16A7 or SLC16A8 or SLC16A4 or SLC16A3 or SLC16A5 or SLC16A1 or SLC16A6
   Evidence: PMID 12739169

156. MAR06030
   2-hydroxybutyrate [cytosol] + AKG [extracellular] ⇌ 2-hydroxybutyrate [extracellular] + AKG [cytosol]
   Genes: SLC16A7 or SLC16A8 or SLC16A4 or SLC16A3 or SLC16A5 or SLC16A1 or SLC16A6
   Evidence: PMID 12739169

157. MAR06054
   (R)-3-hydroxybutanoate [cytosol] + 2-hydroxybutyrate [extracellular] ⇌ (R)-3-hydroxybutanoate [extracellular] + 2-hydroxybutyrate [cytosol]
   Genes: SLC16A7 or SLC16A8 or SLC16A4 or SLC16A3 or SLC16A5 or SLC16A1 or SLC16A6
   Evidence: PMID 12739169

158. MAR05018
   (R)-3-hydroxybutanoate [extracellular] + H+ [extracellular] → (R)-3-hydroxybutanoate [cytosol] + H+ [cytosol]
   Genes: SLC16A7 or SLC16A8 or SLC16A4 or SLC16A3 or SLC16A5 or SLC16A1 or SLC16A6
   Evidence: PMID 12739169, 18305372

159. MAR06021
   (R)-3-hydroxybutanoate [cytosol] + pyruvate [extracellular] ⇌ (R)-3-hydroxybutanoate [extracellular] + pyruvate [cytosol]
   Genes: SLC16A7 or SLC16A8 or SLC16A4 or SLC16A3 or SLC16A5 or SLC16A1 or SLC16A6
   Evidence: PMID 12739169

160. MAR06029
   (R)-3-hydroxybutanoate [cytosol] + AKG [extracellular] ⇌ (R)-3-hydroxybutanoate [extracellular] + AKG [cytosol]
   Genes: SLC16A7 or SLC16A8 or SLC16A4 or SLC16A3 or SLC16A5 or SLC16A1 or SLC16A6
   Evidence: PMID 12739169

161. MAR06036
   (R)-3-hydroxybutanoate [cytosol] + acetate [extracellular] ⇌ (R)-3-hydroxybutanoate [extracellular] + acetate [cytosol]
   Genes: SLC16A7 or SLC16A8 or SLC16A4 or SLC16A3 or SLC16A5 or SLC16A1 or SLC16A6
   Evidence: PMID 12739169

162. MAR06041
   (R)-3-hydroxybutanoate [cytosol] + formate [extracellular] ⇌ (R)-3-hydroxybutanoate [extracellular] + formate [cytosol]
   Genes: SLC16A7 or SLC16A8 or SLC16A4 or SLC16A3 or SLC16A5 or SLC16A1 or SLC16A6
   Evidence: PMID 12739169

163. MAR06045
   (R)-3-hydroxybutanoate [cytosol] + propanoate [extracellular] ⇌ (R)-3-hydroxybutanoate [extracellular] + propanoate [cytosol]
   Genes: SLC16A7 or SLC16A8 or SLC16A4 or SLC16A3 or SLC16A5 or SLC16A1 or SLC16A6
   Evidence: PMID 12739169

164. MAR06047
   (R)-3-hydroxybutanoate [cytosol] + acetoacetate [extracellular] ⇌ (R)-3-hydroxybutanoate [extracellular] + acetoacetate [cytosol]
   Genes: SLC16A7 or SLC16A8 or SLC16A4 or SLC16A3 or SLC16A5 or SLC16A1 or SLC16A6
   Evidence: PMID 12739169

165. MAR06050
   (R)-3-hydroxybutanoate [cytosol] + L-lactate [extracellular] ⇌ (R)-3-hydroxybutanoate [extracellular] + L-lactate [cytosol]
   Genes: SLC16A7 or SLC16A8 or SLC16A4 or SLC16A3 or SLC16A5 or SLC16A1 or SLC16A6
   Evidence: PMID 12739169

166. MAR06052
   (R)-3-hydroxybutanoate [cytosol] + butyrate [extracellular] ⇌ (R)-3-hydroxybutanoate [extracellular] + butyrate [cytosol]
   Genes: SLC16A7 or SLC16A8 or SLC16A4 or SLC16A3 or SLC16A5 or SLC16A1 or SLC16A6
   Evidence: PMID 12739169

167. MAR06053
   (R)-3-hydroxybutanoate [cytosol] + retinoate [extracellular] ⇌ (R)-3-hydroxybutanoate [extracellular] + retinoate [cytosol]
   Genes: SLC16A7 or SLC16A8 or SLC16A4 or SLC16A3 or SLC16A5 or SLC16A1 or SLC16A6
   Evidence: PMID 12739169

168. MAR06005
   acetoacetate [cytosol] + retinoate [extracellular] ⇌ acetoacetate [extracellular] + retinoate [cytosol]
   Genes: SLC16A7 or SLC16A8 or SLC16A4 or SLC16A3 or SLC16A5 or SLC16A1 or SLC16A6
   Evidence: PMID 12739169

169. MAR04976
   acetoacetate [extracellular] + H+ [extracellular] → acetoacetate [cytosol] + H+ [cytosol]
   Genes: SLC16A7 or SLC16A8 or SLC16A4 or SLC16A3 or SLC16A5 or SLC16A1 or SLC16A6
   Evidence: PMID 12107270, 12739169, 12829793, 17173541, 17245649, 18305372, 18375207, 8476015, 8557697, 9786900

170. MAR06000
   acetoacetate [cytosol] + pyruvate [extracellular] ⇌ acetoacetate [extracellular] + pyruvate [cytosol]
   Genes: SLC16A7 or SLC16A8 or SLC16A4 or SLC16A3 or SLC16A5 or SLC16A1 or SLC16A6
   Evidence: PMID 12739169

171. MAR06002
   acetoacetate [cytosol] + formate [extracellular] ⇌ acetoacetate [extracellular] + formate [cytosol]
   Genes: SLC16A7 or SLC16A8 or SLC16A4 or SLC16A3 or SLC16A5 or SLC16A1 or SLC16A6
   Evidence: PMID 12739169

172. MAR06003
   acetoacetate [cytosol] + propanoate [extracellular] ⇌ acetoacetate [extracellular] + propanoate [cytosol]
   Genes: SLC16A7 or SLC16A8 or SLC16A4 or SLC16A3 or SLC16A5 or SLC16A1 or SLC16A6
   Evidence: PMID 12739169

173. MAR06004
   acetoacetate [extracellular] + L-lactate [cytosol] ⇌ acetoacetate [cytosol] + L-lactate [extracellular]
   Genes: SLC16A7 or SLC16A8 or SLC16A4 or SLC16A3 or SLC16A5 or SLC16A1 or SLC16A6
   Evidence: PMID 12739169

174. MAR06025
   acetoacetate [extracellular] + AKG [cytosol] ⇌ acetoacetate [cytosol] + AKG [extracellular]
   Genes: SLC16A7 or SLC16A8 or SLC16A4 or SLC16A3 or SLC16A5 or SLC16A1 or SLC16A6
   Evidence: PMID 12739169

175. MAR06046
   acetoacetate [cytosol] + butyrate [extracellular] ⇌ acetoacetate [extracellular] + butyrate [cytosol]
   Genes: SLC16A7 or SLC16A8 or SLC16A4 or SLC16A3 or SLC16A5 or SLC16A1 or SLC16A6
   Evidence: PMID 12739169

176. MAR00155
   butyrate [extracellular] ⇌ butyrate [cytosol]
   Genes: SLC27A3 or FABP2 or FABP3 or FABP6 or FABP9 or CD36 or FABP5 or FABP7 or FABP1 or FABP4 or FABP12 or SLC27A1 or SLC27A6 or SLC27A4